AGORA2 Providencia alcalifaciens PAL 1: Purine catabolism
Organism: Providencia alcalifaciens PAL 1
12 reactions and 12 genes.
Reactions are grouped by the subsystem they have in other AGORA2 strains.

- Adenosine + H2O + H+ -> Inosine + Ammonium in the cytoplasm. Adenosine Deaminase (EC 3.5.4.4), encoded by HMPREF1566_RS03625. Rhea 24411; KEGG R01560; MetaNetX MNXR95432.
- Inosine + phosphate <-> Hypoxanthine + alpha-D-Ribose 1-phosphate in the cytoplasm. Purine-Nucleoside Phosphorylase (Inosine) (EC 2.4.2.1, 2.4.2.15), encoded by HMPREF1566_RS12420 or HMPREF1566_RS07840. Rhea 27649; KEGG R01863; MetaNetX MNXR103347.
- Deoxyinosine + phosphate <-> 2-Deoxy-D-ribose 1-phosphate + Hypoxanthine in the cytoplasm. Purine-Nucleoside Phosphorylase (Deoxyinosine) (EC 2.4.2.1, 2.4.2.4), encoded by HMPREF1566_RS12420 or HMPREF1566_RS07840. Rhea 27753; KEGG R02748; MetaNetX MNXR103348.
- 2-deoxyadenosine + phosphate <-> 2-Deoxy-D-ribose 1-phosphate + Adenine in the cytoplasm. Purine-Nucleoside Phosphorylase (Deoxyadenosine) (EC 2.4.2.1), encoded by HMPREF1566_RS07840 or HMPREF1566_RS12420. Rhea 27745; KEGG R02557; MetaNetX MNXR103344.
- Deoxyguanosine + phosphate <-> 2-Deoxy-D-ribose 1-phosphate + Guanine in the cytoplasm. Purine-Nucleoside Phosphorylase (Deoxyguanosine) (EC 2.4.2.1, 2.4.2.4), encoded by HMPREF1566_RS12420 or HMPREF1566_RS07840. Rhea 27741; KEGG R01969; MetaNetX MNXR103346.
- Guanine + H2O + H+ -> Ammonium + Xanthine in the cytoplasm. Guanine Deaminase (EC 3.5.4.3), encoded by HMPREF1566_RS14670. Rhea 14668; KEGG R01676; MetaNetX MNXR100464.
- 5-Phospho-alpha-D-ribose 1-diphosphate + Xanthine -> Diphosphate + Xanthosine 5-phosphate in the cytoplasm. xanthine phosphoribosyltransferase (EC 2.4.2.22, 2.4.2.8), encoded by HMPREF1566_RS09120. KEGG R02142; MetaNetX MNXR105243.
- Guanosine + phosphate <-> Guanine + alpha-D-Ribose 1-phosphate in the cytoplasm. Purine-Nucleoside Phosphorylase (Guanosine) (EC 2.4.2.1, 2.4.2.15), encoded by HMPREF1566_RS12420 or HMPREF1566_RS07840. Rhea 13236; KEGG R02147; MetaNetX MNXR103345.
- Adenosine + H2O -> Adenine + D-ribose in the cytoplasm. adenosine hydrolase (EC 3.2.2.8), encoded by HMPREF1566_RS11015. MetaNetX MNXR68287.
- P1,P5-Bis(5-adenosyl) pentaphosphate + H2O -> ADP + ATP + 2 H+ in the cytoplasm. Ap5A hydrolase (EC 3.6.1.61), encoded by HMPREF1566_RS17435.
- H2O + IMP -> Inosine + phosphate in the cytoplasm. 5-Nucleotidase (IMP) (EC 3.1.3.5, 3.1.3.99), encoded by HMPREF1566_RS02280 or HMPREF1566_RS18610 or HMPREF1566_RS19115 or HMPREF1566_RS02580. Rhea 27721; KEGG R01126; MetaNetX MNXR102030.
- GTP + H2O -> GMP + H+ + Diphosphate in the cytoplasm. Guanosine 5-Triphosphate Pyrophosphohydrolase (EC 3.6.1.19), encoded by HMPREF1566_RS18775. MetaNetX MNXR3897.

Genes: HMPREF1566_RS03625, HMPREF1566_RS11015, HMPREF1566_RS17435, HMPREF1566_RS14670, HMPREF1566_RS02280, HMPREF1566_RS18610, HMPREF1566_RS19115, HMPREF1566_RS02580, HMPREF1566_RS07840, HMPREF1566_RS12420, HMPREF1566_RS09120, HMPREF1566_RS18775